Haem Synthesis in Homo sapiens
Subsystem of S1SBMLmodel (stellaprins/Human1_RPE-PR), a genome-scale metabolic model of Homo sapiens. It holds 10 reactions and 8 genes.

1. ALASm Succinyl-CoA + Glycine --> 5-Aminolevulinate + CoA + CO2 (ALASm), EC 2.3.1.37
   H + Glycine + Succinyl-CoA => CoA + CO2 + 5-Aminolevulinate  (mitochondrion)
   Genes: ALAS1

2. 5AOPtm 5-Aminolevulinate transport out of mitochondrion (5AOPtm)
   5-Aminolevulinate [mitochondrion] <=> 5-Aminolevulinate [cytosol]
   Genes: unknown gene

3. PPBNGS 2 5-Aminolevulinate --> Porphobilinogen + 2 H2O (PPBNGS), EC 4.2.1.24
   2 5-Aminolevulinate <=> 2 H2O + H + Porphobilinogen  (cytosol)
   Genes: ALAD

4. HMBS 4 Porphobilinogen + H2O --> Hydroxymethylbilane + 4 Ammonia (HMBS), EC 2.5.1.61
   H2O + 4 Porphobilinogen => 4 Ammonia + Hydroxymethylbilane  (cytosol)
   Genes: HMBS

5. UPP3S Hydroxymethylbilane --> Uroporphyrinogen III + H2O (UPP3S), EC 4.2.1.75
   Hydroxymethylbilane <=> H2O + Uroporphyrinogen III  (cytosol)
   Genes: UROS

6. UPPDC1 Uroporphyrinogen III --> Coproporphyrinogen III + 4 CO2 (UPPDC1), EC 4.1.1.37
   4 H + Uroporphyrinogen III => 4 CO2 + Coproporphyrinogen III  (cytosol)
   Genes: UROD

7. CPPPGO Coproporphyrinogen III + Oxygen --> Protoporphyrinogen IX + 2 CO2 + 2 H2O (CPPPGO), EC 1.3.3.3
   Oxygen + 2 H + Coproporphyrinogen III => 2 H2O + 2 CO2 + Protoporphyrinogen IX  (cytosol)
   Genes: CPOX

8. PPPGOmB MitoCore Protoporphyrinogen IX + 3 Oxygen --> Protoporphyrin + 3 Hydrogen peroxide (PPPGOmB_MitoCore), EC 1.3.3.4
   3 Oxygen [mitochondrion] + 2 Protoporphyrinogen IX [cytosol] => 6 H2O [mitochondrion] + 2 Protoporphyrin [mitochondrion]
   Genes: PPOX

9. FCLTm Protoporphyrin + Fe2+ --> Heme + 2 H+ (FCLTm), EC 4.99.1.1
   Fe2 + Protoporphyrin => 2 H + Heme  (mitochondrion)
   Genes: FECH

10. PHEMEtm Heme transport out of mitochondrion (PHEMEtm)
   Heme [mitochondrion] + 1.64 Proton Motive Force [cytosol] + ATP [mitochondrion] => Heme [cytosol] + 1.64 Proton Motive Force [mitochondrion] + Orthophosphate [mitochondrion] + ADP [mitochondrion] + H [mitochondrion]
   Genes: unknown gene